One subsystem of Lactobacillus silagei JCM 19001 strain IWT126 (Tjmoutinho/Lactobacillus), a genome-scale metabolic model of Secundilactobacillus silagei JCM 19001: 11 reactions and 8 genes.
The model file names no subsystems; reactions are grouped by the subsystem or pathway that their identifiers have in BiGG, VMH, KEGG or MetaCyc, so a group may be only a fragment of its pathway.

1. 5-methyltetrahydrofolate:NADP+ oxidoreductase, EC 1.5.1.20
   NADP + 5-Methyltetrahydrofolate <-> NADPH + H+ + 5-10-Methylenetetrahydrofolate  (cytosol)
   Genes: 1302250_._4_._peg_._654

2. 5,10-methylenetetrahydrofolate:NADP+ oxidoreductase, EC 1.5.1.5
   NADP + 5-10-Methylenetetrahydrofolate <-> NADPH + 5-10-Methenyltetrahydrofolate  (cytosol)
   Genes: (1302250_._4_._peg_._1173 or 1302250_._4_._peg_._2031) and (1302250_._4_._peg_._1173 or 1302250_._4_._peg_._2031)

3. 5,10-Methenyltetrahydrofolate 5-hydrolase(decyclizing), EC 3.5.4.9
   H2O + 5-10-Methenyltetrahydrofolate <-> H+ + 10-Formyltetrahydrofolate  (cytosol)
   Genes: 1302250_._4_._peg_._2068 or ((1302250_._4_._peg_._1173 or 1302250_._4_._peg_._2031) and (1302250_._4_._peg_._1173 or 1302250_._4_._peg_._2031))

4. Formate:tetrahydrofolate ligase (ADP-forming), EC 6.3.4.3
   ATP + Formate + Tetrahydrofolate <-> ADP + Phosphate + 10-Formyltetrahydrofolate  (cytosol)
   Genes: 1302250_._4_._peg_._2068

5. rxn03005, EC 2.1.2.2
   2 H+ + Tetrahydrofolate + N-Formyl-GAR <-> H2O + 5-10-Methenyltetrahydrofolate + GAR  (cytosol)
   Genes: 1302250_._4_._peg_._1421

6. S-Aminomethyldihydrolipoylprotein:(6S)-tetrahydrofolate aminomethyltransferase (ammonia-forming), EC 2.1.2.10
   H2O + 5-10-Methenyltetrahydrofolate <-> H+ + 5-Formyltetrahydrofolate  (cytosol)
   Genes: 1302250_._4_._peg_._1421

7. 5-Formyltetrahydrofolate:L-glutamate N-formiminotransferase, EC 2.1.2.5
   L-Glutamate + 5-Formyltetrahydrofolate <-> H+ + Tetrahydrofolate + N-Formyl-L-glutamate  (cytosol)
   Genes: 1302250_._4_._peg_._1161

8. 5,6,7,8-Tetrahydrofolate:NADP+ oxidoreductase, EC 1.5.1.3
   NADP + Tetrahydrofolate <-> NADPH + H+ + Dihydrofolate  (cytosol)
   Genes: 1302250_._4_._peg_._1994

9. Dihydrofolate:NADP+ oxidoreductase, EC 1.5.1.3
   NADP + Dihydrofolate <-> NADPH + H+ + Folate  (cytosol)
   Genes: 1302250_._4_._peg_._1994

10. 5-Formyltetrahydrofolate cyclo-ligase (ADP-forming), EC 6.3.3.2
   ATP + 5-Formyltetrahydrofolate -> ADP + Phosphate + 5-10-Methenyltetrahydrofolate  (cytosol)
   Genes: 1302250_._4_._peg_._1216

11. 5-methyltetrahydrofolate:NAD+ oxidoreductase, EC 1.5.1.20
   NAD + 5-Methyltetrahydrofolate <-> NADH + H+ + 5-10-Methylenetetrahydrofolate  (cytosol)
   Genes: 1302250_._4_._peg_._654

Subsystem: One carbon pool by folate